One subsystem of AGORA2 Escherichia coli KTE176, a genome-scale metabolic model of Escherichia coli KTE176, version 2.01: 28 reactions and 54 genes.

- 2-Dehydro-3-deoxy-L-pentonate ⇌ glycolaldehyde + Pyruvate in the cytosol. 2-dehydro-3-deoxy-D-pentonate aldolase, encoded by WP_001198717.1 or WP_001116472.1.
- 2-Dehydro-3-deoxy-D-fuconate ⇌ (R)-lactaldehyde + Pyruvate in the cytosol. 2-Dehydro-3-deoxy-D-fuconate glycolaldehyde, encoded by WP_001198717.1 or WP_001116472.1.
- proton + (R)-lactaldehyde + Nicotinamide adenine dinucleotide - reduced ⇌ (R)-propane-1,2-diol + Nicotinamide adenine dinucleotide in the cytosol. lacaldehyde reductase (R-propane-1,2-diol forming) (EC 1.1.1.77), encoded by WP_001363011.1 or WKS_RS09710.
- D-ribulose 5-phosphate(2-) ⇌ D-Arabinose 5-phosphate in the cytosol. arabinose-5-phosphate isomerase (EC 5.3.1.13), encoded by (WKS_RS08815 or WKS_RS07305 or WKS_RS09500) or WKS_RS09350.
- D-Arabinose + ATP ⇌ ADP + D-Arabinose 5-phosphate + proton in the cytosol. ATP:D-arabinose 5-phosphotransferase, encoded by WKS_RS03940 or WKS_RS04685.
- D-Altronate → 2-Dehydro-3-deoxy-D-gluconate + Water in the cytosol. altronate hydrolase (EC 4.2.1.7), encoded by WKS_RS07770 or WP_001424054.1 or WP_001199373.1.
- 2-Dehydro-3-deoxy-D-gluconate + ATP → 2-Dehydro-3-deoxy-D-gluconate 6-phosphate + ADP + proton in the cytosol. 2-dehydro-3-deoxygluconokinase (EC 2.7.1.178, 2.7.1.45), encoded by WKS_RS05635.
- 2-Dehydro-3-deoxy-D-gluconate + Nicotinamide adenine dinucleotide ⇌ 2,5-Diketo-3-deoxy-D-gluconate + proton + Nicotinamide adenine dinucleotide - reduced in the cytosol. 2-deoxy-D-gluconate 3-dehydrogenase, encoded by WKS_RS09355 or WP_000603518.1.
- L-arabinose ⇌ L-Ribulose in the cytosol. L-arabinose isomerase (EC 5.3.1.4), encoded by (WKS_RS22725 or WP_000151734.1) or (WKS_RS15500 or WKS_RS13170 or WP_001170646.1).
- 2-Deoxy-D-gluconate + Nicotinamide adenine dinucleotide ⇌ 3-Dehydro-2-deoxy-D-gluconate + proton + Nicotinamide adenine dinucleotide - reduced in the cytosol. 2-deoxy-D-gluconate 3-dehydrogenase, encoded by WP_000603518.1 or WKS_RS09355.
- D-ribose ⇌ D-ribulose in the cytosol. D ribose aldose ketose isomerase, encoded by WKS_RS16810.
- L-Galactono-1,4-lactone + O2 ⇌ L-ascorbate + Hydrogen peroxide + proton in the cytosol. L-Galactono-1,4-lactone:oxygen 3-oxidoreductase, encoded by WP_000853959.1.
- gamma-D-Galactonolactone + Water ⇌ D-Galactonate + proton in the cytosol. D-Galactono-1,4-lactone hydroxyacylhydrolase, encoded by WP_000635525.1.
- ATP + D-Galacturonate ⇌ ADP + D-Galacturonate 1-phosphate in the cytosol. ATP:D-galacturonate 1-phosphotransferase, encoded by WP_001295424.1.
- D-glucuronate ⇌ D-Fructuronate in the cytosol. glucuronate isomerase (D-glucuronate) (EC 5.3.1.12), encoded by WP_000187442.1 or WKS_RS07765.
- D-Mannonate + Nicotinamide adenine dinucleotide ⇌ D-Fructuronate + proton + Nicotinamide adenine dinucleotide - reduced in the cytosol. Mannonate oxidoreductase (EC 1.1.1.57), encoded by (WP_001332203.1 or WKS_RS15675 or WKS_RS08440 or WP_000526706.1 or WKS_RS01185) or (WP_001331680.1 or WP_000208194.1).
- D-Galacturonate ⇌ D-Tagaturonate in the cytosol. glucuronate isomerase (D-galacturonate) (EC 5.3.1.12), encoded by WP_000187442.1 or WKS_RS07765.
- D-Altronate + Nicotinamide adenine dinucleotide ⇌ proton + Nicotinamide adenine dinucleotide - reduced + D-Tagaturonate in the cytosol. tagaturonate reductase (EC 1.1.1.58), encoded by WKS_RS15800 or WP_000854637.1.
- D-Mannonate → 2-Dehydro-3-deoxy-D-gluconate + Water in the cytosol. D-mannonate hydrolyase (EC 4.2.1.8), encoded by WP_000438582.1 or WKS_RS01190.
- ATP + D-ribulose 5-phosphate(2-) ⇌ ADP + proton + D-Ribulose 1,5-bisphosphate in the cytosol. ATP:D-ribulose-5-phosphate 1-phosphotransferase (EC 2.7.1.19), encoded by WP_001274684.1 or (WKS_RS23085 or WKS_RS02620).
- L-Ribulose 5-phosphate ⇌ L-Xylulose 5-phosphate in the cytosol. L-ribulose-5-phosphate 3-epimerase (EC 5.1.3.22, 5.-.-.-), encoded by 1169401.3.3570_38.peg.
- L-Ribulose 5-phosphate ⇌ D-xylulose 5-phosphate(2-) in the cytosol. L-ribulose-phosphate 4-epimerase (EC 5.1.3.4), encoded by WP_000893156.1 or WP_000888700.1 or WKS_RS22730.
- ATP + L-xylulose ⇌ ADP + proton + L-Xylulose 1-phosphate in the cytosol. Rhamnulokinase (EC 2.7.1.5), encoded by WKS_RS03615 or WP_000144110.1.
- UDPglucose ⇌ Water + UDP-4-dehydro-6-deoxy-D-glucose in the cytosol. UDP-glucose 4,6-hydro-lyase (UDP-4-dehydro-6-deoxy-D-glucose-forming), encoded by WKS_RS01190 or WP_000438582.1.
- Water + 2 Nicotinamide adenine dinucleotide + UDPglucose ⇌ 3 proton + 2 Nicotinamide adenine dinucleotide - reduced + UDP-D-glucuronate in the cytosol. UDPglucoseNAD+ oxidoreductase (EC 1.1.1.22), encoded by WKS_RS13265 or WP_000704860.1.
- aldehydo-D-xylose ⇌ D-xylulose in the cytosol. xylose isomerase (EC 5.3.1.5), encoded by (WKS_RS05345 or WP_001149592.1) or (WP_000789981.1 or WKS_RS02780).
- 3-dehydro-L-gulonate + Nicotinamide adenine dinucleotide phosphate ⇌ (4R,5S)-4,5,6-trihydroxy-2,3-dioxohexanoate + proton + Nicotinamide adenine dinucleotide phosphate - reduced in the cytosol. 3-Dehydro-L-gulonate:NAD+ 2-oxidoreductase (EC 1.1.1.130), encoded by WKS_RS05295 or WKS_RS05295.
- (4R,5S)-4,5,6-trihydroxy-2,3-dioxohexanoate + proton + Nicotinamide adenine dinucleotide - reduced → 3-dehydro-L-gulonate + Nicotinamide adenine dinucleotide in the cytosol. 2,3 dioxo-L-gulonate reductase (EC 1.1.1.-), encoded by WKS_RS05295 or WKS_RS05295.

Genes: WP_001198717.1, WP_001116472.1, WKS_RS05295, WKS_RS08815, WKS_RS07305, WKS_RS09500, WKS_RS09350, WKS_RS07770, WP_001424054.1, WP_001199373.1, WKS_RS03940, WKS_RS04685, WKS_RS22725, WP_000151734.1, WKS_RS15500, WKS_RS13170, WP_001170646.1, WKS_RS05635, WKS_RS09355, WP_000603518.1, WKS_RS16810, WP_000853959.1, WP_000635525.1, WP_001295424.1, WP_000187442.1, WKS_RS07765, WP_001363011.1, WKS_RS09710, WP_001332203.1, WKS_RS15675, WKS_RS08440, WP_000526706.1, WKS_RS01185, WP_001331680.1, WP_000208194.1, WP_000438582.1, WKS_RS01190, WP_001274684.1, WKS_RS23085, WKS_RS02620, 1169401.3.3570_38.peg, WP_000893156.1, WP_000888700.1, WKS_RS22730, WKS_RS03615, WP_000144110.1, WKS_RS15800, WP_000854637.1, WKS_RS13265, WP_000704860.1, WKS_RS05345, WP_001149592.1, WP_000789981.1, WKS_RS02780

Subsystem: Pentose and glucuronate interconversions